Glutathione metabolism in Helicobacter pylori A45
Subsystem of AGORA2 Helicobacter pylori A45, a genome-scale metabolic model of Helicobacter pylori A45, version 2.01. It holds 8 reactions and 5 genes.
Reactions are grouped by the subsystem they have in other AGORA2 strains.

1. (5-Glutamyl)-peptide:amino-acid 5-glutamyltransferase (5GLUP5T1), EC 2.3.2.2
   L-3-Cyanoalanine + L-glutamate + H+ <-> gamma-Glutamyl-beta-cyanoalanine + H2O  (cytoplasm)
   Genes: C528_RS15360
   MetaNetX MNXR74185

2. (5-Glutamyl)-peptide:amino-acid 5-glutamyltransferase (5GLUP5T2), EC 2.3.2.2
   L-3-Cyanoalanine + L-glutamate + 2 H+ -> gamma-Glutamyl-3-aminopropiononitrile + CO2 + H2O  (cytoplasm)
   Genes: C528_RS15360
   MetaNetX MNXR79647

3. Alanyl Aminopeptidase (Cys-Gly) (AMPTASECG), EC 3.4.11.1, 3.4.11.2, 3.4.11.23, 3.4.13.-, 3.4.13.18
   L-cysteinylglycine + H2O -> L-cysteine + Glycine  (cytoplasm)
   Genes: C528_RS13845 or C528_RS10380
   Rhea 28786; KEGG R00899; MetaNetX MNXR95828

4. Gamma-Glutamylcysteine Synthetase (GLUCYS), EC 6.3.2.2
   ATP + L-cysteine + L-glutamate -> ADP + gamma-L-Glutamyl-L-cysteine + H+ + phosphate  (cytoplasm)
   Rhea 13288; KEGG R00894; MetaNetX MNXR100074

5. Glutathione Synthetase (GTHS), EC 6.3.2.3
   ATP + gamma-L-Glutamyl-L-cysteine + Glycine -> ADP + Reduced glutathione + H+ + phosphate  (cytoplasm)
   Rhea 13560; KEGG R00497; MetaNetX MNXR100450

6. Glutathione:poly(4-glutamyl-cysteinyl)glycine 4-glutamylcysteinyltransferase (PGCGGCT)
   (gamma-Glutamylcysteine)n-glycine + Reduced glutathione <-> [Glu(-Cys)]n+1-Gly + Glycine  (cytoplasm)
   Genes: WP_001917441.1

7. Gamma-glutamyltransferase (GGTA), EC 2.3.2.2
   L-cysteinylglycine + L-glutamate -> Reduced glutathione + H2O  (cytoplasm)
   Genes: C528_RS15360
   MetaNetX MNXR31648

8. trypanothione:hydroperoxide oxidoreductase (TPTHOR)
   N1,N8-Bis(glutathionyl)spermidine + Hydroperoxide <-> H2O + ROH + Trypanothione disulfide  (cytoplasm)
   Genes: WP_000412952.1